One subsystem of AGORA2 Escherichia coli DEC12C, a genome-scale metabolic model of Escherichia coli DEC12C, version 2.01: 19 reactions and 13 genes.

1. 8-amino-7-oxononanoate synthase, EC 2.3.1.47
   L-alanine + H+ + Pimeloyl-CoA <=> 8-Amino-7-oxononanoate + CO2 + CoA  (cytosol)
   MetaNetX MNXR733

2. adenosylmethionine-8-amino-7-oxononanoate transaminase, EC 2.6.1.62
   8-Amino-7-oxononanoate + S-Adenosyl-L-methionine <=> S-Adenosyl-4-methylthio-2-oxobutanoate + 7,8-Diaminononanoate  (cytosol)
   Genes: 868193.3.1396.peg
   MetaNetX MNXR700

3. dethiobiotin synthase, EC 6.3.3.3
   ATP + CO2 + 7,8-Diaminononanoate => ADP + Dethiobiotin + 3 H+ + phosphate  (cytosol)
   Genes: 868193.3.1400.peg or 868193.3.2334.peg
   MetaNetX MNXR1455

4. Biotin synthase, EC 2.8.1.6
   S-Adenosyl-L-methionine + Dethiobiotin + Sulfur => Biotin + 5-Deoxyadenosine + H+ + L-methionine  (cytosol)
   Genes: 868193.3.1397.peg
   MetaNetX MNXR81823

5. Biotin-amide amidohydrolase
   Biotin amide + H2O <=> Biotin + Ammonium  (cytosol)
   Genes: WP_001298964.1 or BC87_RS02110

6. Biotin sulfoxide reductase, EC 1.-.-.-
   d-biotin d-sulfoxide + H+ + NADH => Biotin + H2O + NAD+  (cytosol)
   Genes: WP_001330775.1 or BC87_RS04225
   MetaNetX MNXR26767

7. Biotin sulfoxide reductase, EC 1.-.-.-
   d-biotin d-sulfoxide + H+ + NADPH => Biotin + H2O + NADP+  (cytosol)
   Genes: WP_001330775.1 or BC87_RS04225
   MetaNetX MNXR26768

8. biotin-carboxyl-carrier-protein:carbon-dioxide ligase (ADP-forming)
   Holocarboxylase (biotin covalent bound to Lys residue of apoC) + ATP + Bicarbonate => ADP + Carboxybiotin-carboxyl-carrier protein + H+ + phosphate  (cytosol)
   Genes: (BC87_RS05745 and unknown gene and BC87_RS05610 and BC87_RS05740) or WP_000815553.1

9. Biotinidase (Biotin), EC 3.5.1.12
   Biocytin + H2O => Biotin + L-lysine  (cytosol)
   Genes: WP_001298964.1 or BC87_RS02110
   MetaNetX MNXR96331

10. Malonyl-CoA methyltransferase BioC, EC 2.1.1.197
   S-Adenosyl-L-methionine + Malonyl-CoA => S-Adenosyl-L-homocysteine + Malonyl-CoA methyl ester  (cytosol)

11. Malonyl-CoA condensation catalyzed by FabH
   H+ + Malonyl-[acyl-carrier protein] + Malonyl-CoA methyl ester => 3-ketoglutaryl-ACP methyl ester + CO2 + CoA  (cytosol)

12. 3-ketoacyl-ACP-reductase (FabG)
   3-ketoglutaryl-ACP methyl ester + H+ + NADPH => 3-hydroxyglutaryl-ACP methyl ester + NADP+  (cytosol)

13. 3-hydroxyacyl-ACP-dehydratase (FabZ)
   3-hydroxyglutaryl-ACP methyl ester => Enoylglutaryl-ACP methyl ester + H2O  (cytosol)

14. Enoyl-ACP-reductase (FabI)
   Enoylglutaryl-ACP methyl ester + H+ + NADPH => Glutaryl-ACP methyl ester + NADP+  (cytosol)

15. Glutaryl-ACP condensation catalyzed by FabB or FabF
   Glutaryl-ACP methyl ester + H+ + Malonyl-[acyl-carrier protein] => 3-ketopimeloyl-ACP methyl ester + acyl carrier protein + CO2  (cytosol)

16. 3-ketoacyl-ACP-reductase (FabG)
   3-ketopimeloyl-ACP methyl ester + H+ + NADPH => 3-hydroxypimeloyl-ACP methyl ester + NADP+  (cytosol)

17. 3-hydroxyacyl-ACP-dehydratase (FabZ)
   3-hydroxypimeloyl-ACP methyl ester => Enoylpimeloyl-ACP methyl ester + H2O  (cytosol)

18. Enoyl-ACP-reductase (FabI)
   Enoylpimeloyl-ACP methyl ester + H+ + NADPH => NADP+ + Pimeloyl-ACP methyl ester  (cytosol)

19. Cleavage of ester from pimeloyl-ACP methyl ester (BioH), EC 3.1.1.85
   H2O + Pimeloyl-ACP methyl ester => H+ + methanol + Pimeloyl-ACP  (cytosol)
   Genes: 868193.3.4611_4.peg

Genes: 868193.3.1396.peg, WP_001298964.1, BC87_RS02110, WP_001330775.1, BC87_RS04225, BC87_RS05745, BC87_RS05610, BC87_RS05740, WP_000815553.1, 868193.3.1397.peg, 868193.3.1400.peg, 868193.3.2334.peg, 868193.3.4611_4.peg

Subsystem: Biotin metabolism